One subsystem of Mada85 (Talon-Jost/SynCom), a genome-scale metabolic model of an organism or community that the file does not name: 13 reactions and 3 genes.

reaction | equation | compartment | EC | gene rule | PMID
Adenosine:phosphate alpha-D-ribosyltransferase | Phosphate + Adenosine <=> Adenine + Ribose 1-phosphate | cytosol | 2.4.2.1 | gnl_DSMZ_unitig_0_quiver_consensus_2405958_2406749 | -
Deoxyadenosine:orthophosphate ribosyltransferase | Phosphate + Deoxyadenosine <=> Adenine + deoxyribose-1-phosphate | cytosol | 2.4.2.1 | gnl_DSMZ_unitig_0_quiver_consensus_2405958_2406749 | -
Deoxyguanosine:orthophosphate ribosyltransferase | Phosphate + Deoxyguanosine <=> Guanine + deoxyribose-1-phosphate | cytosol | 2.4.2.2, 2.4.2.4 | gnl_DSMZ_unitig_0_quiver_consensus_2405958_2406749 or gnl_DSMZ_unitig_0_quiver_consensus_2413443_2412280 | -
guanosine:phosphate alpha-D-ribosyltransferase | Phosphate + Guanosine <=> Ribose 1-phosphate + Guanine | cytosol | 2.4.2.1 | gnl_DSMZ_unitig_0_quiver_consensus_2405958_2406749 | -
inosine:phosphate alpha-D-ribosyltransferase | Phosphate + Inosine <=> Ribose 1-phosphate + HYXN | cytosol | 2.4.2.1 | gnl_DSMZ_unitig_0_quiver_consensus_2405958_2406749 | -
Deoxyinosine:orthophosphate ribosyltransferase | Phosphate + Deoxyinosine <=> HYXN + deoxyribose-1-phosphate | cytosol | 2.4.2.2, 2.4.2.4 | gnl_DSMZ_unitig_0_quiver_consensus_2405958_2406749 or gnl_DSMZ_unitig_0_quiver_consensus_2413443_2412280 | -
deoxyuridine:orthophosphate 2-deoxy-D-ribosyltransferase | Phosphate + Deoxyuridine <=> Uracil + deoxyribose-1-phosphate | cytosol | 2.4.2.2, 2.4.2.4 | gnl_DSMZ_unitig_0_quiver_consensus_2405958_2406749 or gnl_DSMZ_unitig_0_quiver_consensus_2413443_2412280 | -
purine-nucleoside:phosphate ribosyltransferase | Phosphate + Nebularine <=> Ribose 1-phosphate + Purine | cytosol | 2.4.2.1 | gnl_DSMZ_unitig_0_quiver_consensus_2405958_2406749 | -
N-Ribosylnicotinamide:orthophosphate ribosyltransferase | Phosphate + N-Ribosylnicotinamide => H+ + Ribose 1-phosphate + Nicotinamide | cytosol | 2.4.2.1 | gnl_DSMZ_unitig_0_quiver_consensus_2405958_2406749 | -
Nicotinate D-ribonucleoside:orthophosphate ribosyltransferase | Phosphate + Nicotinate D-ribonucleoside => H+ + Ribose 1-phosphate + Niacin | cytosol | 2.4.2.1 | gnl_DSMZ_unitig_0_quiver_consensus_2405958_2406749 | -
Xanthosine:orthophosphate ribosyltransferase | Phosphate + Xanthosine => Ribose 1-phosphate + XAN | cytosol | 2.4.2.1 | gnl_DSMZ_unitig_0_quiver_consensus_2405958_2406749 | -
S-adenosyl-L-methionine:arsenite As-methyltransferase | S-Adenosyl-L-methionine + Arsenite <=> H+ + S-Adenosyl-homocysteine + Methylarsonate | cytosol | 2.1.1.137, 2.1.1.138 | gnl_DSMZ_unitig_0_quiver_consensus_2951973_2952689 | -
S-adenosyl-L-methionine:methylarsonite As-methyltransferase | S-Adenosyl-L-methionine + Methylarsonite <=> 2 H+ + S-Adenosyl-homocysteine + Cacodylate | cytosol | 2.1.1.137, 2.1.1.138 | gnl_DSMZ_unitig_0_quiver_consensus_2951973_2952689 | -

Genes: gnl_DSMZ_unitig_0_quiver_consensus_2405958_2406749, gnl_DSMZ_unitig_0_quiver_consensus_2413443_2412280, gnl_DSMZ_unitig_0_quiver_consensus_2951973_2952689

Subsystem: arsenic detoxification (mammals)